Organism: Bacteroides coprocola
Category: Metabolite Pathway / Metabolic
Propagated by homology from SMP0000967

Summary
The colonic acid building blocks biosynthesis starts with a Beta-D-Glucose undergoing a transport reaction mediated by a glucose PTS permease. The permease phosphorylates the Beta-D-Glucose, producing a Beta-D-Glucose 6-phosphate. This compound can either change to an Alpha-D-Glucose 6-phosphate spontaneously or into a fructose 6-phosphate through a glucose-6-phosphate isomerase. The latter compound can also be present in E.coli through the interaction of D-fructose and a mannose PTS permease which phosphorylate the D-fructose. Fructose 6-phosphate interacts in a reversible reaction with mannose-6-phosphate isomerase in order to produce a Alpha-D-mannose 6-phosphate. This compound can also be present in E.coli through the interaction of Alpha-D-mannose and a mannose PTS permease which phosphorylates the alpha-D-mannose. Alpha-D-mannose 6-phosphate interacts in a reversible reaction with a phosphomannomutase to produce a alpha-D-mannose 1-phosphate. This compound in turn with a hydrogen ion and gtp undergoes a reaction with a mannose-1-phosphate guanylyltransferase, releasing a pyrophosphate and producing a guanosine diphosphate mannose. Guanosine diphosphate mannose interacts with gdp-mannose 4,6-dehydratase releasing a water, and gdp-4-dehydro-6-deoxy-D-mannose. This compound in turn with hydrogen ion and NADPH interact with GDP-L-fucose synthase releasing NADP and producing a GDP-L-fucose. The Alpha-D-Glucose 6-phosphate interacts in a reversible reaction with phosphoglucomutase-1 to produce a alpha-D-glucose 1-phosphate. This in turn with UTP and hydrogen ion interact with UTP--glucose-1-phosphate uridyleltransferase releasing a pyrophosphate and UDP-glucose. UDP-glucose can either interact with galactose-1-phosphate uridylyltransferase to produce a UDP-galactose or in turn with NAD and water interact with UDP-glucose 6-dehydrogenase releasing a NADH and a hydrogen ion and producing a UDP-glucuronate. GDP-L-fucose, UDP-glucose, UDP-galactose and UDP-glucuronate are sugars that need to be activated in the form of nucleotide sugar prior to their assembly into colanic acid, also known as M antigen. Colanic acid is an extracellular polysaccharide which has been linked to a cluster of 19 genes(wca).

Pathway: Colanic Acid Building Blocks Biosynthesis (SMP0456155)